699037.5 (emmamglass/PATHGENN): Starch and sucrose metabolism
Organism: Clostridioides difficile M68
17 reactions and 38 genes.
The model file names no subsystems; reactions are grouped by the subsystem or pathway that their identifiers have in BiGG, VMH, KEGG or MetaCyc, so a group may be only a fragment of its pathway.
The model names genes by KEGG entries, such as cdf:CD630_21890. These are probably homologs, not this organism's own genes.

1. beta-D-Glucose 1-phosphate 1,6-phosphomutase (rxn01967_c), EC 5.4.2.6
   beta-D-Glucose 1-phosphate <=> beta-D-Glucose 6-phosphate  (cytosol)
   Genes: cdf:CD630_21890 or cbe:Cbei_1772 or cdf:CD630_31280

2. R06212 (rxn15604_c), EC 2.7.1.69
   Sucrose + Protein N-pros-phosphohistidine <=> 6-Phosphosucrose + Protein histidine  (cytosol)
   Genes: rum:CK1_30570 or ceu:A7L45_02215 or cdc:CD196_0425 or ppy:PPE_00698 or arf:AR1Y2_1023 or lack:FLP15_11705 or cac:CA_C0423

3. Beta-Fructofuranosidase (rxn30018_c), EC 3.2.1.26
   H2O + 6-Phosphosucrose <=> D-glucose-6-phosphate + D-Fructose  (cytosol)
   Genes: cdc:CD196_1725

4. Sucrose:Phosphate Alpha-D-Glucosyltransferase (rxn00577_c), EC 2.4.1.7
   Phosphate + Sucrose <=> D-Fructose + Glucose-1-phosphate  (cytosol)
   Genes: dori:FH5T_18340

5. 1,4-alpha-D-Glucan:orthophosphate alpha-D-glucosyltransferase (rxn31426_c), EC 2.4.1.1
   Amylose + Glucose-1-phosphate <=> Starch + Phosphate  (cytosol)
   Genes: theu:HPC62_18380 or pdc:CDIF630_01005

6. Adenosine Diphosphate Glucose Pyrophosphorylase (rxn19776_c), EC 2.7.7.27
   ATP + Glucose-1-phosphate => ADPglucose + PPi  (cytosol)
   Genes: cdf:CD630_08820 or cdc:CD196_0833

7. rxn11965 (rxn11965_c), EC 2.7.1.69
   TRHL + Protein N-pros-phosphohistidine <=> Trehalose 6-phosphate + Protein histidine  (cytosol)
   Genes: cdf:CD630_30270 or cdc:CD196_2357 or pdc:CDIF630_03341 or cdf:CD630_31030 or cpat:CLPA_c03700

8. Alpha,Alpha-Trehalose-6-Phosphate Phosphoglucohydrolase (rxn15073_c), EC 3.2.1.122
   H2O + Trehalose 6-phosphate <=> ALPHA-D-GLUCOSE + 6-O-phosphonato-alpha-D-glucopyranose  (cytosol)
   Genes: cdf:CD630_25090 or elp:P12B_c3817 or cdf:CD630_30600 or cdf:CD630_13380 or cdf:CD630_08640 or cdf:CD630_30910

9. Alpha,Alpha-Trehalose:Orthophosphate Beta-D-Glucosyltransferase (rxn15360_c), EC 2.4.1.64
   ALPHA-D-GLUCOSE + beta-D-Glucose 1-phosphate => TRHL + Phosphate  (cytosol)
   Genes: cdc:CD196_2926

10. Maltose-6'-phosphate 6-phosphoglucohydrolase (rxn15075_c), EC 3.2.1.122
   H2O + maltose-6-phosphate <=> ALPHA-D-GLUCOSE + 6-O-phosphonato-alpha-D-glucopyranose  (cytosol)
   Genes: cdf:CD630_25090 or elp:P12B_c3817 or cdf:CD630_30600 or cdf:CD630_13380 or cdf:CD630_08640

11. maltose glucohydrolase (rxn32595_c), EC 3.2.1.20
   H2O + Maltose <=> 2 ALPHA-D-GLUCOSE  (cytosol)
   Genes: bif:N288_07385 or cdc:CD196_0424

12. R06088 (rxn28256_c), EC 3.2.1.20, 3.2.1.26, 3.2.1.48
   H2O + Sucrose <=> FRUCTOSE + ALPHA-D-GLUCOSE  (cytosol)
   Genes: bif:N288_07385 or cdc:CD196_1725 or cdc:CD196_0424

13. Maltose:phosphate 1-beta-D-glucosyltransferase (rxn15222_c), EC 2.4.1.8
   beta-D-Glucose 1-phosphate + ALPHA-D-GLUCOSE => Phosphate + Maltose  (cytosol)
   Genes: cdf:CD630_21880

14. Protein-N(pai)-phosphohistidine:sugar N(pai)-phosphotransferase (rxn15449_c), EC 2.7.1.69
   Maltose + Protein N-pros-phosphohistidine <=> maltose-6-phosphate + Protein histidine  (cytosol)
   Genes: cdf:CD630_30270 or cdc:CD196_2357 or pdc:CDIF630_03341 or cdf:CD630_30300 or cdf:CD630_25100 or cdf:CD630_30610 or cdf:CD630_31030 or cdf:CD630_13360

15. Hexokinase (rxn38344_c), EC 2.7.1.1, 2.7.1.4
   ATP + FRUCTOSE <=> ADP + H+ + 6-O-phosphonato-beta-D-fructofuranose  (cytosol)
   Genes: cdc:CD196_1726

16. D-Glucoside glucohydrolase (rxn06403_c), EC 3.2.1.21
   D-Glucoside + H2O <=> ROH + D-Glucose  (cytosol)
   Genes: now:GBF35_11770 or noa:BKM31_32915

17. Cellobiose Glucohydrolase (rxn33580_c), EC 3.2.1.21
   CELB + H2O <=> 2 beta-D-Glucose  (cytosol)
   Genes: now:GBF35_11770 or noa:BKM31_32915

Genes: cdf:CD630_21890, cbe:Cbei_1772, cdf:CD630_31280, cdc:CD196_2926, rum:CK1_30570, ceu:A7L45_02215, cdc:CD196_0425, ppy:PPE_00698, arf:AR1Y2_1023, lack:FLP15_11705, cac:CA_C0423, now:GBF35_11770, noa:BKM31_32915, dori:FH5T_18340, theu:HPC62_18380, pdc:CDIF630_01005, cdf:CD630_30270, cdc:CD196_2357, pdc:CDIF630_03341, cdf:CD630_31030, cpat:CLPA_c03700, cdf:CD630_30300, cdf:CD630_25100, cdf:CD630_30610, cdf:CD630_13360, cdf:CD630_25090, elp:P12B_c3817, cdf:CD630_30600, cdf:CD630_13380, cdf:CD630_08640, cdf:CD630_30910, bif:N288_07385, cdc:CD196_0424, cdc:CD196_1725, cdf:CD630_08820, cdc:CD196_0833, cdc:CD196_1726, cdf:CD630_21880